Organism: Homo sapiens
Category: Metabolic

Description
A triglyceride (TG, triacylglycerol, TAG, or triacylglyceride) is an ester derived from glycerol and three fatty acids. Triglycerides are the main constituents of body fat in humans and other animals, as well as vegetable fat. They are also present in the blood to enable the bidirectional transference of adipose fat and blood glucose from the liver, and are a major component of human skin oils. (Wikipedia) De novo biosynthesis of triglycerides is also known as the phosphatidic acid pathway, and it is mainly associated with the liver and adipose tissue. All membrane-localized enzymes are coloured dark green in the image. First, dihydroxyacetone phosphate (or glycerone phosphate) from glycolysis is used by the cytosolic enzyme glycerol-3-phosphate dehydrogenase [NAD(+)] to synthesize sn-glycerol 3-phosphate. Second, the mitochondrial outer membrane enzyme glycerol-3-phosphate acyltransferase esterifies an acyl-group to the sn-1 position of sn-glycerol 3-phosphate to form 1-acyl-sn-glycerol 3-phosphate (lysophosphatidic acid or LPA). The next three steps are localized to the endoplasmic reticulum membrane. The enzyme 1-acyl-sn-glycerol-3-phosphate acyltransferase converts LPA into phosphatidic acid (1,2-diacyl-sn-glycerol 3-phosphate) by esterifying an acyl-group to the sn-2 position of the glycerol backbone. Next, magnesium-dependent phosphatidate phosphatase catalyzes the conversion of phosphatidic acid into diacylglycerol. Last, the enzyme diacylglycerol O-acyltransferase synthesizes triacylglycerol from diacylglycerol and a fatty acyl-CoA.

Reactions
1. NADH + Dihydroxyacetone phosphate + Hydrogen Ion => NAD + Glycerol 3-phosphate; catalyst: Glycerol-3-phosphate dehydrogenase [NAD(+)], cytoplasmic (GPD1)
2. Tetradecanoyl-CoA + Glycerol 3-phosphate => Coenzyme A + LPA(14:0/0:0); catalyst: Glycerol-3-phosphate acyltransferase 1, mitochondrial (GPAM)
3. LPA(14:0/0:0) + Palmitoleyl-CoA => Coenzyme A + PA(14:0/16:1(9Z)); catalyst: 1-acyl-sn-glycerol-3-phosphate acyltransferase alpha (AGPAT1)
4. Water + PA(14:0/16:1(9Z)) => DG(14:0/16:1(9Z)/0:0) + Phosphate; catalyst: Phosphatidate phosphatase LPIN1 (LPIN1)
5. Linoleoyl-CoA + DG(14:0/16:1(9Z)/0:0) => TG(14:0/16:1(9Z)/18:2(9Z,12Z)) + Coenzyme A; catalyst: Diacylglycerol O-acyltransferase 1 (DGAT1)

Linked pathways
Glycolysis via Dihydroxyacetone phosphate

Proteins
Glycerol-3-phosphate acyltransferase 1, mitochondrial (GPAM, Q9HCL2); Glycerol-3-phosphate dehydrogenase [NAD(+)], cytoplasmic (GPD1, P21695); 1-acyl-sn-glycerol-3-phosphate acyltransferase alpha (AGPAT1, Q99943); Diacylglycerol O-acyltransferase 1 (DGAT1, O75907); Phosphatidate phosphatase LPIN1 (LPIN1, Q14693)

Metabolites
Coenzyme A; DG(14:0/16:1(9Z)/0:0); Dihydroxyacetone phosphate; Glycerol 3-phosphate; Hydrogen Ion; LPA(14:0/0:0); Linoleoyl-CoA; NAD; NADH; PA(14:0/16:1(9Z)); Palmitoleyl-CoA; Phosphate; TG(14:0/16:1(9Z)/18:2(9Z,12Z)); Tetradecanoyl-CoA; Water

References
PMID 18238778, PMID 21873652, PMID 16214399, PMID 8944226, PMID 24549054, PMID 7772607, PMID 14702039, PMID 17974005

Pathway: De Novo Triacylglycerol Biosynthesis TG(14:0/16:1(9Z)/18:2(9Z,12Z)) (SMP0016425, PW017300)